minNW_allOutput (diCenzo-GC/Tn-Core): D-Glutamine and D-glutamate metabolism
Organism: an organism or community that the file does not name
3 reactions and 3 genes.
The model file names no subsystems; reactions are grouped by the subsystem or pathway that their identifiers have in BiGG, VMH, KEGG or MetaCyc, so a group may be only a fragment of its pathway.

- L-Glutamate <-> D-Glutamate in the cytosol. L-Glutamate racemase (EC 5.1.1.3), encoded by smc00483. PROTEIN_ASSOCIATION:murI;KEGG_RID:R00260;PROTEIN_CLASS:5.1.1.3
- ATP + D-Glutamate + UDP-N-acetylmuramoyl-L-alanine -> H+ + ADP + Phosphate + UDP-N-acetylmuramoyl-L-alanyl-D-glutamate in the cytosol. UDP-N-acetylmuramoyl-L-alanine:D-glutamate ligase(ADP-forming) (EC 6.3.2.9), encoded by smc01864. PROTEIN_ASSOCIATION:murD;KEGG_RID:R02783;PROTEIN_CLASS:6.3.2.9
- ATP + L-Alanine + UDP-MurNAc -> H+ + ADP + Phosphate + UDP-N-acetylmuramoyl-L-alanine in the cytosol. UDP-N-acetylmuramate:L-alanine ligase (ADP-forming) (EC 6.3.2.8), encoded by smc01867. PROTEIN_ASSOCIATION:murC;KEGG_RID:R03193;PROTEIN_CLASS:6.3.2.8